allOutput (diCenzo-GC/S_meliloti_pSymA_swapping): Folate biosynthesis
Organism: an organism or community that the file does not name
13 reactions and 12 genes.
The model file names no subsystems; reactions are grouped by the subsystem or pathway that their identifiers have in BiGG, VMH, KEGG or MetaCyc, so a group may be only a fragment of its pathway.

- H2O + GTP -> Formamidopyrimidine nucleoside triphosphate in the cytosol. GTP 7,8-8,9-dihydrolase (EC 3.5.4.16), encoded by Annotated_BL225C.CDS.8189.
- H2O + Formamidopyrimidine nucleoside triphosphate <-> H+ + Formate + 2,5-Diaminopyrimidine nucleoside triphosphate in the cytosol. Formamidopyrimidine nucleoside triphosphate 7,8-8,9-dihydrolase (EC 3.5.4.16), encoded by Annotated_BL225C.CDS.8189.
- 2,5-Diaminopyrimidine nucleoside triphosphate <-> 2,5-Diamino-6-(5'-triphosphoryl-3',4'-trihydroxy-2'-oxopentyl)- amino-4-oxopyrimidine in the cytosol. GTP 7,8-8,9-dihydrolase (EC 3.5.4.16), encoded by Annotated_BL225C.CDS.8189.
- 2,5-Diamino-6-(5'-triphosphoryl-3',4'-trihydroxy-2'-oxopentyl)- amino-4-oxopyrimidine -> H2O + 7,8-Dihydroneopterin 3'-triphosphate in the cytosol. 2-Amino-4-hydroxy-6-(erythro-1,2,3-trihydroxypropyl) (EC 3.5.4.16), encoded by Annotated_BL225C.CDS.8189.
- 3 H2O + 7,8-Dihydroneopterin 3'-triphosphate -> 3 H+ + 3 Phosphate + Dihydroneopterin in the cytosol. 2-Amino-4-hydroxy-6-(erythro-1,2,3-trihydroxypropyl) (EC 3.1.3.1), encoded by (Annotated_BL225C.CDS.8025 or Annotated_BL225C.CDS.9946) or (Annotated_BL225C.CDS.12810 or Annotated_BL225C.CDS.6990).
- Dihydroneopterin <-> Glycolaldehyde + 6-hydroxymethyl dihydropterin in the cytosol. 2-Amino-4-hydroxy-6-(D-erythro-1,2,3-trihydroxypropyl)-7,8- (EC 4.1.2.25), encoded by Annotated_BL225C.CDS.8696.
- ABEE + 6-hydroxymethyl dihydropterin <-> H2O + Dihydropteroate in the cytosol. 2-Amino-4-hydroxy-6-hydroxymethyl-7,8-dihydropteridine:4- (EC 2.5.1.15), encoded by Annotated_BL225C.CDS.8697.
- ATP + L-Glutamate + Dihydropteroate -> H+ + Phosphate + ADP + Dihydrofolate in the cytosol. 7,8-dihydropteroate:L-glutamate ligase (ADP-forming) (EC 6.3.2.12, 6.3.2.17), encoded by Annotated_BL225C.CDS.10272 and Annotated_BL225C.CDS.10272.
- ATP + 6-hydroxymethyl dihydropterin <-> AMP + 2-Amino-4-hydroxy-6-hydroxymethyl-7-8-dihydropteridinediphosphate in the cytosol. ATP:2-amino-4-hydroxy-6-hydroxymethyl-7,8-dihydropteridine (EC 2.7.6.3), encoded by Annotated_BL225C.CDS.8695.
- ABEE + 2-Amino-4-hydroxy-6-hydroxymethyl-7-8-dihydropteridinediphosphate -> PPi + Dihydropteroate in the cytosol. 2-Amino-4-hydroxy-6-hydroxymethyl-7,8-dihydropteridine- (EC 2.5.1.15), encoded by Annotated_BL225C.CDS.8697.
- L-Glutamine + Chorismate <-> L-Glutamate + ADC in the cytosol. chorismate:L-glutamine aminotransferase (EC 2.6.1.85), encoded by Annotated_BL225C.CDS.9761 or Annotated_BL225C.CDS.9343 or Annotated_BL225C.CDS.9343.
- Tetrahydrofolate + ATP + L-Glutamate -> H+ + Phosphate + ADP + THF-L-glutamate in the cytosol. Tetrahydrofolate:L-glutamate gamma-ligase (ADP-forming) (EC 6.3.2.17), encoded by Annotated_BL225C.CDS.10272 and Annotated_BL225C.CDS.10272.
- ADC -> H+ + Pyruvate + ABEE in the cytosol. 4-amino-4-deoxychorismate pyruvate-lyase (EC 4.1.3.38), encoded by Annotated_BL225C.CDS.9762.